filtered-Reactions.tbl (DriesClose/Validation-PaRMMoSaHN): D-galactose degradation I (Leloir pathway)
Organism: an organism or community that the file does not name
12 reactions and 6 genes.

1. UDPglucose 4-epimerase (rxn00214_c0), EC 5.1.3.2
   UDP-glucose <=> UDP-galactose  (cytosol)
   Genes: BCPNCO_07455 or BCPNCO_15130

2. UDPglucose:alpha-D-galactose-1-phosphate uridylyltransferase (rxn00701_c0), EC 2.7.7.12
   UDP-glucose + D-Galactose 1-phosphate <=> Glucose-1-phosphate + UDP-galactose  (cytosol)
   Genes: BCPNCO_15135

3. alpha-D-Glucose 1-phosphate 1,6-phosphomutase (rxn00704_c0), EC 5.4.2.2, 2.7.5.1
   Glucose-1-phosphate <=> D-glucose-6-phosphate  (cytosol)
   Genes: BCPNCO_11940

4. alpha-D-glucose 1,6-phosphomutase (rxn12204_c0), EC 5.4.2.2, 2.7.5.1
   Glucose-1-phosphate <=> beta-D-Glucose 6-phosphate  (cytosol)
   Genes: BCPNCO_11940

5. UDP-N-acetyl-D-glucosamine 4-epimerase (rxn00295_c0), EC 5.1.3.2
   UDP-N-acetylglucosamine <=> UDP-N-acetyl-D-galactosamine  (cytosol)
   Genes: BCPNCO_07455 or BCPNCO_15130

6. D-Ribose 1,5-phosphomutase (rxn00778_c0), EC 5.4.2.7, 2.7.5.6
   Ribose 1-phosphate <=> ribose-5-phosphate  (cytosol)
   Genes: BCPNCO_10615 or BCPNCO_11940

7. ATP:D-galactose 1-phosphotransferase (rxn00808_c0), EC 2.7.1.6
   ATP + Galactose => H+ + ADP + D-Galactose 1-phosphate  (cytosol)
   Genes: BCPNCO_15125

8. dTDPglucose 4-epimerase (rxn02138_c0), EC 5.1.3.2
   dTDPglucose <=> dTDP-galactose  (cytosol)
   Genes: BCPNCO_07455 or BCPNCO_15130

9. alpha-D-Hexose 1-phosphate 1,6-phosphomutase (rxn02379_c0), EC 5.4.2.2, 2.7.5.1
   alpha-D-Hexose 1-phosphate <=> alpha-D-Hexose 6-phosphate  (cytosol)
   Genes: BCPNCO_11940

10. D-Ribose 1,5-phosphomutase (rxn15115_c0), EC 5.4.2.7, 2.7.5.6
   Ribose 1-phosphate <=> alpha-D-Ribose 5-phosphate  (cytosol)
   Genes: BCPNCO_10615 or BCPNCO_11940

11. ATP:D-galactose 1-phosphotransferase (rxn15120_c0), EC 2.7.1.6
   ATP + beta D-Galactose => H+ + ADP + D-Galactose 1-phosphate  (cytosol)
   Genes: BCPNCO_15125

12. ATP:D-galactose 1-phosphotransferase (rxn15121_c0), EC 2.7.1.6
   ATP + alpha-D-Galactose => H+ + ADP + D-Galactose 1-phosphate  (cytosol)
   Genes: BCPNCO_15125